Cysteine Metabolism in an organism or community that the file does not name
Subsystem of Mergem of Mus musculus translated to metanetx (mergem v1.1.0) (natJimenez/eukaryo_methods), a genome-scale metabolic model of an organism or community that the file does not name. It holds 15 reactions and 19 genes.
The model file names no subsystems; reactions are grouped by the subsystem or pathway that their identifiers have in BiGG, VMH, KEGG or MetaCyc, so a group may be only a fragment of its pathway.

1. 3-sulfino-alanine transaminase (irreversible) (MNXR147724), EC 2.6.1.1
   3-Sulfino-L-Alanine + 2-Oxoglutarate + H+ => 3-Sulfinopyruvate + L-Glutamate  (cytoplasm)
   Genes: 100762297

2. Cysteine transaminase (MNXR96990), EC 2.6.1.1, 2.6.1.3
   2-Oxoglutarate + L-Cysteine <=> L-Glutamate + 3-Mercaptopyruvate  (cytoplasm)
   Genes: 100762297

3. 3-Mercaptolactate:NAD+ oxidoreductase irreversible (MNXR101419), EC 1.1.1.27
   H+ + 3-Mercaptopyruvate + NADH <=> 3-Mercaptolactate + NAD+  (cytoplasm)
   Genes: (100770821) or (100689064 and 100770347) or (100751959) or (100751672) or (100770347) or (100689064)

4. 3-mercaptopyruvate sulfurtransferase (MNXR138585), EC 2.8.1.2
   Hydrogen Cyanide + 3-Mercaptopyruvate => H+ + Pyruvate + Thiocyanate  (cytoplasm)
   Genes: 100763920

5. L-Cysteine L-homocysteine-lyase (deaminating) Cysteine metabolism EC:4.4.1.1 (MNXR105313)
   L-Cysteine + H2O <=> Hydrosulfide + H+ + Ammonium + Pyruvate  (cytoplasm)
   Genes: 100752127

6. 3-Mercaptopyruvate:cyanide sulfurtransferase Cysteine metabolism EC:2.8.1.2 (MNXR105354)
   H+ + 3-Mercaptopyruvate + Sulfite => Thiosulfate + Pyruvate  (cytoplasm)
   Genes: (100763920) or (100689314)

7. L-Cysteate:2-oxoglutarate aminotransferase (MNXR95161), EC 2.6.1.1
   L-Cysteic Acid + 2-Oxoglutarate <=> 3-Sulfonatopyruvate + L-Glutamate  (cytoplasm)
   Genes: 100762297

8. L-sulfolactate dehydrogenase (NAD+) (MNXR104442), EC 1.1.1.310
   NAD+ + (S)-3-Sulfonatolactate <=> 3-Sulfonatopyruvate + H+ + NADH  (cytoplasm)
   Genes: (100764352) or (100756246)

9. 3-sulfino-alanine transaminase (irreversible), mitochondrial (MNXR147724~), EC 2.6.1.1
   3-Sulfino-L-Alanine + 2-Oxoglutarate + H+ => 3-Sulfinopyruvate + L-Glutamate  (mitochondrion)
   Genes: 100762838

10. Adenylyl-sulfate kinase (MNXR95159), EC 2.7.1.25
   5-Adenylyl Sulfate + ATP => ADP + H+ + 3'-Phosphoadenylyl Sulfate  (cytoplasm)
   Genes: (100764888) or (118238042 and 100762413)

11. 2-Aminoacrylate sulfotransferase (MNXR94779)
   2-Aminoacrylic Acid + NADPH + 3'-Phosphoadenylyl Sulfate => L-Cysteic Acid + NADP+ + Adenosine 3,5-Bismonophosphate  (cytoplasm)
   Genes: 100769643

12. 3',5'-bisphosphate nucleotidase (MNXR96321), EC 3.1.3.7, 3.1.3.97
   H2O + Adenosine 3,5-Bismonophosphate => AMP + Orthophosphate  (cytoplasm)
   Genes: 100774047

13. Sulfite oxidase (MNXR151756), EC 1.8.2.1
   2 Ferricytochrome C [mitochondrion] + H2O [cytoplasm] + Sulfite [cytoplasm] => 2 Ferrocytochrome C [mitochondrion] + 2 H+ [cytoplasm] + Sulfate [cytoplasm]
   Genes: 100768542

14. Cyanide sulfurtransferase, mitochondrial (MNXR151670), EC 2.8.1.1
   Hydrogen Cyanide + Thiosulfate <=> H+ + Sulfite + Thiocyanate  (mitochondrion)
   Genes: 100689314

15. Alanyl aminopeptidase (cys-gly) (MNXR95828~), EC 3.4.11.1, 3.4.11.2, 3.4.11.23, 3.4.13.-, 3.4.13.18
   L-Cysteinylglycine + H2O => L-Cysteine + Glycine  (cytoplasm)
   Genes: 100751632

Genes: 100769643, 100762297, 100762838, 100764888, 118238042, 100762413, 100770821, 100689064, 100770347, 100751959, 100751672, 100763920, 100764352, 100756246, 100768542, 100752127, 100689314, 100751632, 100774047